Reactions with no subsystem in Homo sapiens (part 2 of 4)
Subsystem of ecModel (SysBioChalmers/EnzymeConstrained_humanModels), a genome-scale metabolic model of Homo sapiens. It holds 1879 reactions and 1879 genes.

476. prot_P20020_exchange
   -> prot_P20020  (extracellular)
   Genes: ATP2B1

477. prot_P20594_exchange
   -> prot_P20594  (extracellular)
   Genes: NPR2

478. prot_P20674_exchange
   -> prot_P20674  (extracellular)
   Genes: COX5A

479. prot_P20711_exchange
   -> prot_P20711  (extracellular)
   Genes: DDC

480. prot_P20794_exchange
   -> prot_P20794  (extracellular)
   Genes: MAK

481. prot_P20807_exchange
   -> prot_P20807  (extracellular)
   Genes: CAPN3

482. prot_P20815_exchange
   -> prot_P20815  (extracellular)
   Genes: CYP3A5

483. prot_P20839_exchange
   -> prot_P20839  (extracellular)
   Genes: IMPDH1

484. prot_P20933_exchange
   -> prot_P20933  (extracellular)
   Genes: AGA

485. prot_P21127_exchange
   -> prot_P21127  (extracellular)
   Genes: CDK11B

486. prot_P21281_exchange
   -> prot_P21281  (extracellular)
   Genes: ATP6V1B2

487. prot_P21283_exchange
   -> prot_P21283  (extracellular)
   Genes: ATP6V1C1

488. prot_P21399_exchange
   -> prot_P21399  (extracellular)
   Genes: ACO1

489. prot_P21549_exchange
   -> prot_P21549  (extracellular)
   Genes: AGXT

490. prot_P21589_exchange
   -> prot_P21589  (extracellular)
   Genes: NT5E

491. prot_P21673_exchange
   -> prot_P21673  (extracellular)
   Genes: SAT1

492. prot_P21675_exchange
   -> prot_P21675  (extracellular)
   Genes: TAF1

493. prot_P21912_exchange
   -> prot_P21912  (extracellular)
   Genes: SDHB

494. prot_P21953_exchange
   -> prot_P21953  (extracellular)
   Genes: BCKDHB

495. prot_P21964_exchange
   -> prot_P21964  (extracellular)
   Genes: COMT

496. prot_P22033_exchange
   -> prot_P22033  (extracellular)
   Genes: MMUT

497. prot_P22083_exchange
   -> prot_P22083  (extracellular)
   Genes: FUT4

498. prot_P22102_exchange
   -> prot_P22102  (extracellular)
   Genes: GART

499. prot_P22234_exchange
   -> prot_P22234  (extracellular)
   Genes: PAICS

500. prot_P22304_exchange
   -> prot_P22304  (extracellular)
   Genes: IDS

501. prot_P22307_exchange
   -> prot_P22307  (extracellular)
   Genes: SCP2

502. prot_P22309_exchange
   -> prot_P22309  (extracellular)
   Genes: UGT1A1

503. prot_P22392_exchange
   -> prot_P22392  (extracellular)
   Genes: NME2

504. prot_P22413_exchange
   -> prot_P22413  (extracellular)
   Genes: ENPP1

505. prot_P22680_exchange
   -> prot_P22680  (extracellular)
   Genes: CYP7A1

506. prot_P22694_exchange
   -> prot_P22694  (extracellular)
   Genes: PRKACB

507. prot_P22695_exchange
   -> prot_P22695  (extracellular)
   Genes: UQCRC2

508. prot_P22830_exchange
   -> prot_P22830  (extracellular)
   Genes: FECH

509. prot_P23368_exchange
   -> prot_P23368  (extracellular)
   Genes: ME2

510. prot_P23378_exchange
   -> prot_P23378  (extracellular)
   Genes: GLDC

511. prot_P23381_exchange
   -> prot_P23381  (extracellular)
   Genes: WARS1

512. prot_P23434_exchange
   -> prot_P23434  (extracellular)
   Genes: GCSH

513. prot_P23443_exchange
   -> prot_P23443  (extracellular)
   Genes: RPS6KB1

514. prot_P23458_exchange
   -> prot_P23458  (extracellular)
   Genes: JAK1

515. prot_P23469_exchange
   -> prot_P23469  (extracellular)
   Genes: PTPRE

516. prot_P23470_exchange
   -> prot_P23470  (extracellular)
   Genes: PTPRG

517. prot_P23526_exchange
   -> prot_P23526  (extracellular)
   Genes: AHCY

518. prot_P23634_exchange
   -> prot_P23634  (extracellular)
   Genes: ATP2B4

519. prot_P23677_exchange
   -> prot_P23677  (extracellular)
   Genes: ITPKA

520. prot_P23743_exchange
   -> prot_P23743  (extracellular)
   Genes: DGKA

521. prot_P23786_exchange
   -> prot_P23786  (extracellular)
   Genes: CPT2

522. prot_P23919_exchange
   -> prot_P23919  (extracellular)
   Genes: DTYMK

523. prot_P23921_exchange
   -> prot_P23921  (extracellular)
   Genes: RRM1

524. prot_P24311_exchange
   -> prot_P24311  (extracellular)
   Genes: COX7B

525. prot_P24539_exchange
   -> prot_P24539  (extracellular)
   Genes: ATP5PB

526. prot_P24557_exchange
   -> prot_P24557  (extracellular)
   Genes: TBXAS1

527. prot_P24666_exchange
   -> prot_P24666  (extracellular)
   Genes: ACP1

528. prot_P24723_exchange
   -> prot_P24723  (extracellular)
   Genes: PRKCH

529. prot_P24752_exchange
   -> prot_P24752  (extracellular)
   Genes: ACAT1

530. prot_P24928_exchange
   -> prot_P24928  (extracellular)
   Genes: ENSG00000181222

531. prot_P24941_exchange
   -> prot_P24941  (extracellular)
   Genes: CDK2

532. prot_P25325_exchange
   -> prot_P25325  (extracellular)
   Genes: MPST

533. prot_P25445_exchange
   -> prot_P25445  (extracellular)
   Genes: FAS

534. prot_P25705_exchange
   -> prot_P25705  (extracellular)
   Genes: ATP5F1A

535. prot_P25774_exchange
   -> prot_P25774  (extracellular)
   Genes: CTSS

536. prot_P26045_exchange
   -> prot_P26045  (extracellular)
   Genes: PTPN3

537. prot_P26358_exchange
   -> prot_P26358  (extracellular)
   Genes: DNMT1

538. prot_P26440_exchange
   -> prot_P26440  (extracellular)
   Genes: IVD

539. prot_P26572_exchange
   -> prot_P26572  (extracellular)
   Genes: MGAT1

540. prot_P26639_exchange
   -> prot_P26639  (extracellular)
   Genes: TARS1

541. prot_P26640_exchange
   -> prot_P26640  (extracellular)
   Genes: VARS1

542. prot_P27037_exchange
   -> prot_P27037  (extracellular)
   Genes: ACVR2A

543. prot_P27144_exchange
   -> prot_P27144  (extracellular)
   Genes: AK4

544. prot_P27338_exchange
   -> prot_P27338  (extracellular)
   Genes: MAOB

545. prot_P27361_exchange
   -> prot_P27361  (extracellular)
   Genes: MAPK3

546. prot_P27448_exchange
   -> prot_P27448  (extracellular)
   Genes: MARK3

547. prot_P27449_exchange
   -> prot_P27449  (extracellular)
   Genes: ATP6V0C

548. prot_P27469_exchange
   -> prot_P27469  (extracellular)
   Genes: G0S2

549. prot_P27707_exchange
   -> prot_P27707  (extracellular)
   Genes: DCK

550. prot_P27708_exchange
   -> prot_P27708  (extracellular)
   Genes: CAD

551. prot_P27815_exchange
   -> prot_P27815  (extracellular)
   Genes: PDE4A

552. prot_P27986_exchange
   -> prot_P27986  (extracellular)
   Genes: PIK3R1

553. prot_P27987_exchange
   -> prot_P27987  (extracellular)
   Genes: ITPKB

554. prot_P28161_exchange
   -> prot_P28161  (extracellular)
   Genes: GSTM2

555. prot_P28330_exchange
   -> prot_P28330  (extracellular)
   Genes: ACADL

556. prot_P28331_exchange
   -> prot_P28331  (extracellular)
   Genes: NDUFS1

557. prot_P28340_exchange
   -> prot_P28340  (extracellular)
   Genes: POLD1

558. prot_P28482_exchange
   -> prot_P28482  (extracellular)
   Genes: MAPK1

559. prot_P28562_exchange
   -> prot_P28562  (extracellular)
   Genes: DUSP1

560. prot_P28827_exchange
   -> prot_P28827  (extracellular)
   Genes: PTPRM

561. prot_P28838_exchange
   -> prot_P28838  (extracellular)
   Genes: LAP3

562. prot_P28845_exchange
   -> prot_P28845  (extracellular)
   Genes: HSD11B1

563. prot_P29074_exchange
   -> prot_P29074  (extracellular)
   Genes: PTPN4

564. prot_P29218_exchange
   -> prot_P29218  (extracellular)
   Genes: IMPA1

565. prot_P29350_exchange
   -> prot_P29350  (extracellular)
   Genes: PTPN6

566. prot_P29376_exchange
   -> prot_P29376  (extracellular)
   Genes: LTK

567. prot_P29401_exchange
   -> prot_P29401  (extracellular)
   Genes: TKT

568. prot_P29597_exchange
   -> prot_P29597  (extracellular)
   Genes: TYK2

569. prot_P30038_exchange
   -> prot_P30038  (extracellular)
   Genes: ALDH4A1

570. prot_P30041_exchange
   -> prot_P30041  (extracellular)
   Genes: PRDX6

571. prot_P30043_exchange
   -> prot_P30043  (extracellular)
   Genes: BLVRB

572. prot_P30044_exchange
   -> prot_P30044  (extracellular)
   Genes: PRDX5

573. prot_P30048_exchange
   -> prot_P30048  (extracellular)
   Genes: PRDX3

574. prot_P30049_exchange
   -> prot_P30049  (extracellular)
   Genes: ATP5F1D

575. prot_P30084_exchange
   -> prot_P30084  (extracellular)
   Genes: ECHS1

576. prot_P30085_exchange
   -> prot_P30085  (extracellular)
   Genes: CMPK1

577. prot_P30153_exchange
   -> prot_P30153  (extracellular)
   Genes: PPP2R1A

578. prot_P30154_exchange
   -> prot_P30154  (extracellular)
   Genes: PPP2R1B

579. prot_P30291_exchange
   -> prot_P30291  (extracellular)
   Genes: WEE1

580. prot_P30304_exchange
   -> prot_P30304  (extracellular)
   Genes: CDC25A

581. prot_P30305_exchange
   -> prot_P30305  (extracellular)
   Genes: CDC25B

582. prot_P30307_exchange
   -> prot_P30307  (extracellular)
   Genes: CDC25C

583. prot_P30519_exchange
   -> prot_P30519  (extracellular)
   Genes: HMOX2

584. prot_P30520_exchange
   -> prot_P30520  (extracellular)
   Genes: ADSS2

585. prot_P30566_exchange
   -> prot_P30566  (extracellular)
   Genes: ADSL

586. prot_P30793_exchange
   -> prot_P30793  (extracellular)
   Genes: GCH1

587. prot_P30837_exchange
   -> prot_P30837  (extracellular)
   Genes: ALDH1B1

588. prot_P30876_exchange
   -> prot_P30876  (extracellular)
   Genes: POLR2B

589. prot_P31040_exchange
   -> prot_P31040  (extracellular)
   Genes: SDHA

590. prot_P31153_exchange
   -> prot_P31153  (extracellular)
   Genes: MAT2A

591. prot_P31213_exchange
   -> prot_P31213  (extracellular)
   Genes: SRD5A2

592. prot_P31321_exchange
   -> prot_P31321  (extracellular)
   Genes: PRKAR1B

593. prot_P31323_exchange
   -> prot_P31323  (extracellular)
   Genes: PRKAR2B

594. prot_P31327_exchange
   -> prot_P31327  (extracellular)
   Genes: CPS1

595. prot_P31350_exchange
   -> prot_P31350  (extracellular)
   Genes: RRM2

596. prot_P31512_exchange
   -> prot_P31512  (extracellular)
   Genes: FMO4

597. prot_P31749_exchange
   -> prot_P31749  (extracellular)
   Genes: AKT1

598. prot_P31751_exchange
   -> prot_P31751  (extracellular)
   Genes: AKT2

599. prot_P31930_exchange
   -> prot_P31930  (extracellular)
   Genes: UQCRC1

600. prot_P31937_exchange
   -> prot_P31937  (extracellular)
   Genes: HIBADH

601. prot_P31939_exchange
   -> prot_P31939  (extracellular)
   Genes: ATIC

602. prot_P32019_exchange
   -> prot_P32019  (extracellular)
   Genes: INPP5B

603. prot_P32119_exchange
   -> prot_P32119  (extracellular)
   Genes: PRDX2

604. prot_P32189_exchange
   -> prot_P32189  (extracellular)
   Genes: GK

605. prot_P32321_exchange
   -> prot_P32321  (extracellular)
   Genes: DCTD

606. prot_P32322_exchange
   -> prot_P32322  (extracellular)
   Genes: PYCR1

607. prot_P32929_exchange
   -> prot_P32929  (extracellular)
   Genes: CTH

608. prot_P33121_exchange
   -> prot_P33121  (extracellular)
   Genes: ACSL1

609. prot_P33316_exchange
   -> prot_P33316  (extracellular)
   Genes: DUT

610. prot_P33527_exchange
   -> prot_P33527  (extracellular)
   Genes: ABCC1

611. prot_P33908_exchange
   -> prot_P33908  (extracellular)
   Genes: MAN1A1

612. prot_P33981_exchange
   -> prot_P33981  (extracellular)
   Genes: TTK

613. prot_P34059_exchange
   -> prot_P34059  (extracellular)
   Genes: GALNS

614. prot_P34896_exchange
   -> prot_P34896  (extracellular)
   Genes: SHMT1

615. prot_P34897_exchange
   -> prot_P34897  (extracellular)
   Genes: SHMT2

616. prot_P34913_exchange
   -> prot_P34913  (extracellular)
   Genes: EPHX2

617. prot_P34925_exchange
   -> prot_P34925  (extracellular)
   Genes: RYK

618. prot_P34949_exchange
   -> prot_P34949  (extracellular)
   Genes: MPI

619. prot_P35236_exchange
   -> prot_P35236  (extracellular)
   Genes: PTPN7

620. prot_P35269_exchange
   -> prot_P35269  (extracellular)
   Genes: GTF2F1

621. prot_P35270_exchange
   -> prot_P35270  (extracellular)
   Genes: SPR

622. prot_P35354_exchange
   -> prot_P35354  (extracellular)
   Genes: PTGS2

623. prot_P35475_exchange
   -> prot_P35475  (extracellular)
   Genes: IDUA

624. prot_P35520_exchange
   -> prot_P35520  (extracellular)
   Genes: CBS

625. prot_P35573_exchange
   -> prot_P35573  (extracellular)
   Genes: AGL

626. prot_P35590_exchange
   -> prot_P35590  (extracellular)
   Genes: TIE1

627. prot_P35610_exchange
   -> prot_P35610  (extracellular)
   Genes: SOAT1

628. prot_P35658_exchange
   -> prot_P35658  (extracellular)
   Genes: NUP214

629. prot_P35790_exchange
   -> prot_P35790  (extracellular)
   Genes: CHKA

630. prot_P35813_exchange
   -> prot_P35813  (extracellular)
   Genes: PPM1A

631. prot_P35914_exchange
   -> prot_P35914  (extracellular)
   Genes: HMGCL

632. prot_P36507_exchange
   -> prot_P36507  (extracellular)
   Genes: MAP2K2

633. prot_P36537_exchange
   -> prot_P36537  (extracellular)
   Genes: UGT2B10

634. prot_P36542_exchange
   -> prot_P36542  (extracellular)
   Genes: ATP5F1C

635. prot_P36543_exchange
   -> prot_P36543  (extracellular)
   Genes: ATP6V1E1

636. prot_P36551_exchange
   -> prot_P36551  (extracellular)
   Genes: CPOX

637. prot_P36871_exchange
   -> prot_P36871  (extracellular)
   Genes: PGM1

638. prot_P36873_exchange
   -> prot_P36873  (extracellular)
   Genes: PPP1CC

639. prot_P36894_exchange
   -> prot_P36894  (extracellular)
   Genes: BMPR1A

640. prot_P36896_exchange
   -> prot_P36896  (extracellular)
   Genes: ACVR1B

641. prot_P36897_exchange
   -> prot_P36897  (extracellular)
   Genes: TGFBR1

642. prot_P36954_exchange
   -> prot_P36954  (extracellular)
   Genes: POLR2I

643. prot_P36956_exchange
   -> prot_P36956  (extracellular)
   Genes: SREBF1

644. prot_P36957_exchange
   -> prot_P36957  (extracellular)
   Genes: DLST

645. prot_P36969_exchange
   -> prot_P36969  (extracellular)
   Genes: GPX4

646. prot_P37058_exchange
   -> prot_P37058  (extracellular)
   Genes: HSD17B3

647. prot_P37173_exchange
   -> prot_P37173  (extracellular)
   Genes: TGFBR2

648. prot_P37198_exchange
   -> prot_P37198  (extracellular)
   Genes: NUP62

649. prot_P37268_exchange
   -> prot_P37268  (extracellular)
   Genes: FDFT1

650. prot_P37287_exchange
   -> prot_P37287  (extracellular)
   Genes: PIGA

651. prot_P37837_exchange
   -> prot_P37837  (extracellular)
   Genes: TALDO1

652. prot_P38117_exchange
   -> prot_P38117  (extracellular)
   Genes: ETFB

653. prot_P38571_exchange
   -> prot_P38571  (extracellular)
   Genes: LIPA

654. prot_P38606_exchange
   -> prot_P38606  (extracellular)
   Genes: ATP6V1A

655. prot_P39656_exchange
   -> prot_P39656  (extracellular)
   Genes: DDOST

656. prot_P40261_exchange
   -> prot_P40261  (extracellular)
   Genes: NNMT

657. prot_P40925_exchange
   -> prot_P40925  (extracellular)
   Genes: MDH1

658. prot_P40926_exchange
   -> prot_P40926  (extracellular)
   Genes: MDH2

659. prot_P40937_exchange
   -> prot_P40937  (extracellular)
   Genes: RFC5

660. prot_P40939_exchange
   -> prot_P40939  (extracellular)
   Genes: HADHA

661. prot_P41227_exchange
   -> prot_P41227  (extracellular)
   Genes: NAA10

662. prot_P41236_exchange
   -> prot_P41236  (extracellular)
   Genes: PPP1R2

663. prot_P41240_exchange
   -> prot_P41240  (extracellular)
   Genes: CSK

664. prot_P41250_exchange
   -> prot_P41250  (extracellular)
   Genes: GARS1

665. prot_P41252_exchange
   -> prot_P41252  (extracellular)
   Genes: IARS1

666. prot_P41279_exchange
   -> prot_P41279  (extracellular)
   Genes: MAP3K8

667. prot_P41743_exchange
   -> prot_P41743  (extracellular)
   Genes: PRKCI

668. prot_P42126_exchange
   -> prot_P42126  (extracellular)
   Genes: ECI1

669. prot_P42285_exchange
   -> prot_P42285  (extracellular)
   Genes: MTREX

670. prot_P42330_exchange
   -> prot_P42330  (extracellular)
   Genes: AKR1C3

671. prot_P42336_exchange
   -> prot_P42336  (extracellular)
   Genes: PIK3CA

672. prot_P42338_exchange
   -> prot_P42338  (extracellular)
   Genes: PIK3CB

673. prot_P42356_exchange
   -> prot_P42356  (extracellular)
   Genes: PI4KA

674. prot_P42357_exchange
   -> prot_P42357  (extracellular)
   Genes: HAL

675. prot_P42680_exchange
   -> prot_P42680  (extracellular)
   Genes: TEC

676. prot_P42681_exchange
   -> prot_P42681  (extracellular)
   Genes: TXK

677. prot_P42684_exchange
   -> prot_P42684  (extracellular)
   Genes: ABL2

678. prot_P42765_exchange
   -> prot_P42765  (extracellular)
   Genes: ACAA2

679. prot_P42898_exchange
   -> prot_P42898  (extracellular)
   Genes: MTHFR

680. prot_P43034_exchange
   -> prot_P43034  (extracellular)
   Genes: PAFAH1B1

681. prot_P43155_exchange
   -> prot_P43155  (extracellular)
   Genes: CRAT

682. prot_P43234_exchange
   -> prot_P43234  (extracellular)
   Genes: CTSO

683. prot_P43235_exchange
   -> prot_P43235  (extracellular)
   Genes: CTSK

684. prot_P43251_exchange
   -> prot_P43251  (extracellular)
   Genes: BTD

685. prot_P43304_exchange
   -> prot_P43304  (extracellular)
   Genes: GPD2

686. prot_P43378_exchange
   -> prot_P43378  (extracellular)
   Genes: PTPN9

687. prot_P43403_exchange
   -> prot_P43403  (extracellular)
   Genes: ZAP70

688. prot_P43490_exchange
   -> prot_P43490  (extracellular)
   Genes: NAMPT

689. prot_P45954_exchange
   -> prot_P45954  (extracellular)
   Genes: ACADSB

690. prot_P45983_exchange
   -> prot_P45983  (extracellular)
   Genes: MAPK8

691. prot_P45984_exchange
   -> prot_P45984  (extracellular)
   Genes: MAPK9

692. prot_P45985_exchange
   -> prot_P45985  (extracellular)
   Genes: MAP2K4

693. prot_P46019_exchange
   -> prot_P46019  (extracellular)
   Genes: PHKA2

694. prot_P46020_exchange
   -> prot_P46020  (extracellular)
   Genes: PHKA1

695. prot_P46734_exchange
   -> prot_P46734  (extracellular)
   Genes: MAP2K3

696. prot_P46926_exchange
   -> prot_P46926  (extracellular)
   Genes: GNPDA1

697. prot_P46976_exchange
   -> prot_P46976  (extracellular)
   Genes: GYG1

698. prot_P46977_exchange
   -> prot_P46977  (extracellular)
   Genes: STT3A

699. prot_P47895_exchange
   -> prot_P47895  (extracellular)
   Genes: ALDH1A3

700. prot_P47897_exchange
   -> prot_P47897  (extracellular)
   Genes: QARS1

701. prot_P47985_exchange
   -> prot_P47985  (extracellular)
   Genes: UQCRFS1

702. prot_P48047_exchange
   -> prot_P48047  (extracellular)
   Genes: ATP5PO

703. prot_P48060_exchange
   -> prot_P48060  (extracellular)
   Genes: GLIPR1

704. prot_P48200_exchange
   -> prot_P48200  (extracellular)
   Genes: IREB2

705. prot_P48201_exchange
   -> prot_P48201  (extracellular)
   Genes: ATP5MC3

706. prot_P48426_exchange
   -> prot_P48426  (extracellular)
   Genes: PIP4K2A

707. prot_P48449_exchange
   -> prot_P48449  (extracellular)
   Genes: LSS

708. prot_P48454_exchange
   -> prot_P48454  (extracellular)
   Genes: PPP3CC

709. prot_P48506_exchange
   -> prot_P48506  (extracellular)
   Genes: GCLC

710. prot_P48507_exchange
   -> prot_P48507  (extracellular)
   Genes: GCLM

711. prot_P48637_exchange
   -> prot_P48637  (extracellular)
   Genes: GSS

712. prot_P48651_exchange
   -> prot_P48651  (extracellular)
   Genes: PTDSS1

713. prot_P48728_exchange
   -> prot_P48728  (extracellular)
   Genes: AMT

714. prot_P48729_exchange
   -> prot_P48729  (extracellular)
   Genes: CSNK1A1

715. prot_P48730_exchange
   -> prot_P48730  (extracellular)
   Genes: CSNK1D

716. prot_P49005_exchange
   -> prot_P49005  (extracellular)
   Genes: POLD2

717. prot_P49137_exchange
   -> prot_P49137  (extracellular)
   Genes: MAPKAPK2

718. prot_P49189_exchange
   -> prot_P49189  (extracellular)
   Genes: ALDH9A1

719. prot_P49247_exchange
   -> prot_P49247  (extracellular)
   Genes: RPIA

720. prot_P49327_exchange
   -> prot_P49327  (extracellular)
   Genes: FASN

721. prot_P49336_exchange
   -> prot_P49336  (extracellular)
   Genes: CDK8

722. prot_P49354_exchange
   -> prot_P49354  (extracellular)
   Genes: FNTA

723. prot_P49356_exchange
   -> prot_P49356  (extracellular)
   Genes: FNTB

724. prot_P49366_exchange
   -> prot_P49366  (extracellular)
   Genes: DHPS

725. prot_P49411_exchange
   -> prot_P49411  (extracellular)
   Genes: TUFM

726. prot_P49419_exchange
   -> prot_P49419  (extracellular)
   Genes: ALDH7A1

727. prot_P49441_exchange
   -> prot_P49441  (extracellular)
   Genes: INPP1

728. prot_P49448_exchange
   -> prot_P49448  (extracellular)
   Genes: GLUD2

729. prot_P49585_exchange
   -> prot_P49585  (extracellular)
   Genes: PCYT1A

730. prot_P49588_exchange
   -> prot_P49588  (extracellular)
   Genes: AARS1

731. prot_P49589_exchange
   -> prot_P49589  (extracellular)
   Genes: CARS1

732. prot_P49591_exchange
   -> prot_P49591  (extracellular)
   Genes: SARS1

733. prot_P49593_exchange
   -> prot_P49593  (extracellular)
   Genes: PPM1F

734. prot_P49619_exchange
   -> prot_P49619  (extracellular)
   Genes: DGKG

735. prot_P49641_exchange
   -> prot_P49641  (extracellular)
   Genes: MAN2A2

736. prot_P49674_exchange
   -> prot_P49674  (extracellular)
   Genes: CSNK1E

737. prot_P49748_exchange
   -> prot_P49748  (extracellular)
   Genes: ACADVL

738. prot_P49753_exchange
   -> prot_P49753  (extracellular)
   Genes: ACOT2

739. prot_P49759_exchange
   -> prot_P49759  (extracellular)
   Genes: CLK1

740. prot_P49760_exchange
   -> prot_P49760  (extracellular)
   Genes: CLK2

741. prot_P49761_exchange
   -> prot_P49761  (extracellular)
   Genes: CLK3

742. prot_P49790_exchange
   -> prot_P49790  (extracellular)
   Genes: NUP153

743. prot_P49792_exchange
   -> prot_P49792  (extracellular)
   Genes: RANBP2

744. prot_P49821_exchange
   -> prot_P49821  (extracellular)
   Genes: NDUFV1

745. prot_P49842_exchange
   -> prot_P49842  (extracellular)
   Genes: WHR1

746. prot_P49902_exchange
   -> prot_P49902  (extracellular)
   Genes: NT5C2

747. prot_P49914_exchange
   -> prot_P49914  (extracellular)
   Genes: MTHFS

748. prot_P49915_exchange
   -> prot_P49915  (extracellular)
   Genes: GMPS

749. prot_P49961_exchange
   -> prot_P49961  (extracellular)
   Genes: ENTPD1

750. prot_P50053_exchange
   -> prot_P50053  (extracellular)
   Genes: KHK

751. prot_P50213_exchange
   -> prot_P50213  (extracellular)
   Genes: IDH3A

752. prot_P50225_exchange
   -> prot_P50225  (extracellular)
   Genes: SULT1A1

753. prot_P50336_exchange
   -> prot_P50336  (extracellular)
   Genes: PPOX

754. prot_P50416_exchange
   -> prot_P50416  (extracellular)
   Genes: CPT1A

755. prot_P50570_exchange
   -> prot_P50570  (extracellular)
   Genes: DNM2

756. prot_P50613_exchange
   -> prot_P50613  (extracellular)
   Genes: CDK7

757. prot_P50747_exchange
   -> prot_P50747  (extracellular)
   Genes: HLCS

758. prot_P50750_exchange
   -> prot_P50750  (extracellular)
   Genes: CDK9

759. prot_P50897_exchange
   -> prot_P50897  (extracellular)
   Genes: PPT1

760. prot_P51003_exchange
   -> prot_P51003  (extracellular)
   Genes: PAPOLA

761. prot_P51178_exchange
   -> prot_P51178  (extracellular)
   Genes: PLCD1

762. prot_P51451_exchange
   -> prot_P51451  (extracellular)
   Genes: BLK

763. prot_P51452_exchange
   -> prot_P51452  (extracellular)
   Genes: DUSP3

764. prot_P51553_exchange
   -> prot_P51553  (extracellular)
   Genes: IDH3G

765. prot_P51570_exchange
   -> prot_P51570  (extracellular)
   Genes: GALK1

766. prot_P51589_exchange
   -> prot_P51589  (extracellular)
   Genes: CYP2J2

767. prot_P51617_exchange
   -> prot_P51617  (extracellular)
   Genes: IRAK1

768. prot_P51648_exchange
   -> prot_P51648  (extracellular)
   Genes: ALDH3A2

769. prot_P51649_exchange
   -> prot_P51649  (extracellular)
   Genes: ALDH5A1

770. prot_P51659_exchange
   -> prot_P51659  (extracellular)
   Genes: HSD17B4

771. prot_P51687_exchange
   -> prot_P51687  (extracellular)
   Genes: SUOX

772. prot_P51688_exchange
   -> prot_P51688  (extracellular)
   Genes: SGSH

773. prot_P51812_exchange
   -> prot_P51812  (extracellular)
   Genes: RPS6KA3

774. prot_P51817_exchange
   -> prot_P51817  (extracellular)
   Genes: PRKX

775. prot_P51828_exchange
   -> prot_P51828  (extracellular)
   Genes: ADCY7

776. prot_P51857_exchange
   -> prot_P51857  (extracellular)
   Genes: AKR1D1

777. prot_P51955_exchange
   -> prot_P51955  (extracellular)
   Genes: NEK2

778. prot_P51956_exchange
   -> prot_P51956  (extracellular)
   Genes: NEK3

779. prot_P51957_exchange
   -> prot_P51957  (extracellular)
   Genes: NEK4

780. prot_P51970_exchange
   -> prot_P51970  (extracellular)
   Genes: NDUFA8

781. prot_P52209_exchange
   -> prot_P52209  (extracellular)
   Genes: PGD

782. prot_P52333_exchange
   -> prot_P52333  (extracellular)
   Genes: JAK3

783. prot_P52429_exchange
   -> prot_P52429  (extracellular)
   Genes: DGKE

784. prot_P52434_exchange
   -> prot_P52434  (extracellular)
   Genes: POLR2H

785. prot_P52435_exchange
   -> prot_P52435  (extracellular)
   Genes: POLR2J

786. prot_P52788_exchange
   -> prot_P52788  (extracellular)
   Genes: SMS

787. prot_P52789_exchange
   -> prot_P52789  (extracellular)
   Genes: HK2

788. prot_P52824_exchange
   -> prot_P52824  (extracellular)
   Genes: DGKQ

789. prot_P52848_exchange
   -> prot_P52848  (extracellular)
   Genes: NDST1

790. prot_P52849_exchange
   -> prot_P52849  (extracellular)
   Genes: NDST2

791. prot_P52895_exchange
   -> prot_P52895  (extracellular)
   Genes: AKR1C2

792. prot_P52948_exchange
   -> prot_P52948  (extracellular)
   Genes: NUP98

793. prot_P53041_exchange
   -> prot_P53041  (extracellular)
   Genes: PPP5C

794. prot_P53350_exchange
   -> prot_P53350  (extracellular)
   Genes: PLK1

795. prot_P53396_exchange
   -> prot_P53396  (extracellular)
   Genes: ACLY

796. prot_P53597_exchange
   -> prot_P53597  (extracellular)
   Genes: SUCLG1

797. prot_P53602_exchange
   -> prot_P53602  (extracellular)
   Genes: MVD

798. prot_P53634_exchange
   -> prot_P53634  (extracellular)
   Genes: CTSC

799. prot_P53667_exchange
   -> prot_P53667  (extracellular)
   Genes: LIMK1

800. prot_P53671_exchange
   -> prot_P53671  (extracellular)
   Genes: LIMK2

801. prot_P53701_exchange
   -> prot_P53701  (extracellular)
   Genes: HCCS

802. prot_P53778_exchange
   -> prot_P53778  (extracellular)
   Genes: MAPK12

803. prot_P53779_exchange
   -> prot_P53779  (extracellular)
   Genes: MAPK10

804. prot_P53803_exchange
   -> prot_P53803  (extracellular)
   Genes: POLR2K

805. prot_P53816_exchange
   -> prot_P53816  (extracellular)
   Genes: PLAAT3

806. prot_P54098_exchange
   -> prot_P54098  (extracellular)
   Genes: POLG

807. prot_P54136_exchange
   -> prot_P54136  (extracellular)
   Genes: RARS1

808. prot_P54317_exchange
   -> prot_P54317  (extracellular)
   Genes: PNLIPRP2

809. prot_P54577_exchange
   -> prot_P54577  (extracellular)
   Genes: YARS1

810. prot_P54687_exchange
   -> prot_P54687  (extracellular)
   Genes: BCAT1

811. prot_P54709_exchange
   -> prot_P54709  (extracellular)
   Genes: ATP1B3

812. prot_P54802_exchange
   -> prot_P54802  (extracellular)
   Genes: NAGLU

813. prot_P54803_exchange
   -> prot_P54803  (extracellular)
   Genes: GALC

814. prot_P54819_exchange
   -> prot_P54819  (extracellular)
   Genes: AK2

815. prot_P54886_exchange
   -> prot_P54886  (extracellular)
   Genes: ALDH18A1

816. prot_P54922_exchange
   -> prot_P54922  (extracellular)
   Genes: ADPRH

817. prot_P55058_exchange
   -> prot_P55058  (extracellular)
   Genes: PLTP

818. prot_P55084_exchange
   -> prot_P55084  (extracellular)
   Genes: HADHB

819. prot_P55263_exchange
   -> prot_P55263  (extracellular)
   Genes: ADK

820. prot_P55786_exchange
   -> prot_P55786  (extracellular)
   Genes: NPEPPS

821. prot_P55809_exchange
   -> prot_P55809  (extracellular)
   Genes: OXCT1

822. prot_P56134_exchange
   -> prot_P56134  (extracellular)
   Genes: ATP5MF

823. prot_P56180_exchange
   -> prot_P56180  (extracellular)
   Genes: TPTE

824. prot_P56181_exchange
   -> prot_P56181  (extracellular)
   Genes: NDUFV3

825. prot_P56192_exchange
   -> prot_P56192  (extracellular)
   Genes: MARS1

826. prot_P56202_exchange
   -> prot_P56202  (extracellular)
   Genes: CTSW

827. prot_P56282_exchange
   -> prot_P56282  (extracellular)
   Genes: POLE2

828. prot_P56378_exchange
   -> prot_P56378  (extracellular)
   Genes: ATP5MJ

829. prot_P56381_exchange
   -> prot_P56381  (extracellular)
   Genes: ATP5F1E

830. prot_P56385_exchange
   -> prot_P56385  (extracellular)
   Genes: ATP5ME

831. prot_P56556_exchange
   -> prot_P56556  (extracellular)
   Genes: NDUFA6

832. prot_P56937_exchange
   -> prot_P56937  (extracellular)
   Genes: HSD17B7

833. prot_P57054_exchange
   -> prot_P57054  (extracellular)
   Genes: PIGP

834. prot_P57740_exchange
   -> prot_P57740  (extracellular)
   Genes: NUP107

835. prot_P60174_exchange
   -> prot_P60174  (extracellular)
   Genes: TPI1

836. prot_P60484_exchange
   -> prot_P60484  (extracellular)
   Genes: PTEN

837. prot_P60510_exchange
   -> prot_P60510  (extracellular)
   Genes: PPP4C

838. prot_P60891_exchange
   -> prot_P60891  (extracellular)
   Genes: PRPS1

839. prot_P61009_exchange
   -> prot_P61009  (extracellular)
   Genes: SPCS3

840. prot_P61218_exchange
   -> prot_P61218  (extracellular)
   Genes: POLR2F

841. prot_P61421_exchange
   -> prot_P61421  (extracellular)
   Genes: ATP6V0D1

842. prot_P61457_exchange
   -> prot_P61457  (extracellular)
   Genes: PCBD1

843. prot_P61599_exchange
   -> prot_P61599  (extracellular)
   Genes: NAA20

844. prot_P61803_exchange
   -> prot_P61803  (extracellular)
   Genes: DAD1

845. prot_P62136_exchange
   -> prot_P62136  (extracellular)
   Genes: PPP1CA

846. prot_P62140_exchange
   -> prot_P62140  (extracellular)
   Genes: PPP1CB

847. prot_P62487_exchange
   -> prot_P62487  (extracellular)
   Genes: POLR2G

848. prot_P62714_exchange
   -> prot_P62714  (extracellular)
   Genes: PPP2CB

849. prot_P62875_exchange
   -> prot_P62875  (extracellular)
   Genes: POLR2L

850. prot_P63098_exchange
   -> prot_P63098  (extracellular)
   Genes: PPP3R1

851. prot_P63151_exchange
   -> prot_P63151  (extracellular)
   Genes: PPP2R2A

852. prot_P67775_exchange
   -> prot_P67775  (extracellular)
   Genes: PPP2CA

853. prot_P67812_exchange
   -> prot_P67812  (extracellular)
   Genes: SEC11A

854. prot_P67870_exchange
   -> prot_P67870  (extracellular)
   Genes: CSNK2B

855. prot_P68104_exchange
   -> prot_P68104  (extracellular)
   Genes: EEF1A1

856. prot_P68400_exchange
   -> prot_P68400  (extracellular)
   Genes: CSNK2A1

857. prot_P68402_exchange
   -> prot_P68402  (extracellular)
   Genes: PAFAH1B2

858. prot_P78329_exchange
   -> prot_P78329  (extracellular)
   Genes: CYP4F2

859. prot_P78330_exchange
   -> prot_P78330  (extracellular)
   Genes: PSPH

860. prot_P78356_exchange
   -> prot_P78356  (extracellular)
   Genes: PIP4K2B

861. prot_P78362_exchange
   -> prot_P78362  (extracellular)
   Genes: SRPK2

862. prot_P78368_exchange
   -> prot_P78368  (extracellular)
   Genes: CSNK1G2

863. prot_P78417_exchange
   -> prot_P78417  (extracellular)
   Genes: GSTO1

864. prot_P78527_exchange
   -> prot_P78527  (extracellular)
   Genes: PRKDC

865. prot_P78540_exchange
   -> prot_P78540  (extracellular)
   Genes: ARG2

866. prot_P80192_exchange
   -> prot_P80192  (extracellular)
   Genes: MAP3K9

867. prot_P80404_exchange
   -> prot_P80404  (extracellular)
   Genes: ABAT

868. prot_P83881_exchange
   -> prot_P83881  (extracellular)
   Genes: RPL36A

869. prot_P83916_exchange
   -> prot_P83916  (extracellular)
   Genes: CBX1

870. prot_P98194_exchange
   -> prot_P98194  (extracellular)
   Genes: ATP2C1

871. prot_P98196_exchange
   -> prot_P98196  (extracellular)
   Genes: ATP11A

872. prot_P98198_exchange
   -> prot_P98198  (extracellular)
   Genes: ATP8B2

873. prot_Q00005_exchange
   -> prot_Q00005  (extracellular)
   Genes: PPP2R2B

874. prot_Q00526_exchange
   -> prot_Q00526  (extracellular)
   Genes: CDK3

875. prot_Q00532_exchange
   -> prot_Q00532  (extracellular)
   Genes: CDKL1

876. prot_Q00534_exchange
   -> prot_Q00534  (extracellular)
   Genes: CDK6

877. prot_Q00535_exchange
   -> prot_Q00535  (extracellular)
   Genes: CDK5

878. prot_Q00536_exchange
   -> prot_Q00536  (extracellular)
   Genes: CDK16

879. prot_Q00537_exchange
   -> prot_Q00537  (extracellular)
   Genes: CDK17

880. prot_Q00722_exchange
   -> prot_Q00722  (extracellular)
   Genes: PLCB2

881. prot_Q00796_exchange
   -> prot_Q00796  (extracellular)
   Genes: SORD

882. prot_Q00973_exchange
   -> prot_Q00973  (extracellular)
   Genes: B4GALNT1

883. prot_Q01064_exchange
   -> prot_Q01064  (extracellular)
   Genes: PDE1B

884. prot_Q01415_exchange
   -> prot_Q01415  (extracellular)
   Genes: GALK2

885. prot_Q01432_exchange
   -> prot_Q01432  (extracellular)
   Genes: AMPD3

886. prot_Q01433_exchange
   -> prot_Q01433  (extracellular)
   Genes: AMPD2

887. prot_Q01469_exchange
   -> prot_Q01469  (extracellular)
   Genes: FABP5

888. prot_Q01581_exchange
   -> prot_Q01581  (extracellular)
   Genes: HMGCS1

889. prot_Q01813_exchange
   -> prot_Q01813  (extracellular)
   Genes: PFKP

890. prot_Q01968_exchange
   -> prot_Q01968  (extracellular)
   Genes: OCRL

891. prot_Q01970_exchange
   -> prot_Q01970  (extracellular)
   Genes: PLCB3

892. prot_Q01974_exchange
   -> prot_Q01974  (extracellular)
   Genes: ROR2

893. prot_Q02083_exchange
   -> prot_Q02083  (extracellular)
   Genes: NAAA

894. prot_Q02127_exchange
   -> prot_Q02127  (extracellular)
   Genes: DHODH

895. prot_Q02156_exchange
   -> prot_Q02156  (extracellular)
   Genes: PRKCE

896. prot_Q02218_exchange
   -> prot_Q02218  (extracellular)
   Genes: OGDH

897. prot_Q02252_exchange
   -> prot_Q02252  (extracellular)
   Genes: ALDH6A1

898. prot_Q02742_exchange
   -> prot_Q02742  (extracellular)
   Genes: GCNT1

899. prot_Q02750_exchange
   -> prot_Q02750  (extracellular)
   Genes: MAP2K1

900. prot_Q02779_exchange
   -> prot_Q02779  (extracellular)
   Genes: MAP3K10

901. prot_Q02809_exchange
   -> prot_Q02809  (extracellular)
   Genes: PLOD1

902. prot_Q03013_exchange
   -> prot_Q03013  (extracellular)
   Genes: GSTM4

903. prot_Q03154_exchange
   -> prot_Q03154  (extracellular)
   Genes: ACY1

904. prot_Q03164_exchange
   -> prot_Q03164  (extracellular)
   Genes: KMT2A

905. prot_Q03393_exchange
   -> prot_Q03393  (extracellular)
   Genes: PTS

906. prot_Q03426_exchange
   -> prot_Q03426  (extracellular)
   Genes: MVK

907. prot_Q04446_exchange
   -> prot_Q04446  (extracellular)
   Genes: GBE1

908. prot_Q04759_exchange
   -> prot_Q04759  (extracellular)
   Genes: PRKCQ

909. prot_Q04760_exchange
   -> prot_Q04760  (extracellular)
   Genes: GLO1

910. prot_Q04771_exchange
   -> prot_Q04771  (extracellular)
   Genes: ACVR1

911. prot_Q04828_exchange
   -> prot_Q04828  (extracellular)
   Genes: AKR1C1

912. prot_Q05209_exchange
   -> prot_Q05209  (extracellular)
   Genes: PTPN12

913. prot_Q05397_exchange
   -> prot_Q05397  (extracellular)
   Genes: PTK2

914. prot_Q05513_exchange
   -> prot_Q05513  (extracellular)
   Genes: PRKCZ

915. prot_Q05655_exchange
   -> prot_Q05655  (extracellular)
   Genes: PRKCD

916. prot_Q05932_exchange
   -> prot_Q05932  (extracellular)
   Genes: FPGS

917. prot_Q05D32_exchange
   -> prot_Q05D32  (extracellular)
   Genes: CTDSPL2

918. prot_Q06055_exchange
   -> prot_Q06055  (extracellular)
   Genes: ATP5MC2

919. prot_Q06124_exchange
   -> prot_Q06124  (extracellular)
   Genes: PTPN11

920. prot_Q06136_exchange
   -> prot_Q06136  (extracellular)
   Genes: KDSR

921. prot_Q06203_exchange
   -> prot_Q06203  (extracellular)
   Genes: PPAT

922. prot_Q06210_exchange
   -> prot_Q06210  (extracellular)
   Genes: GFPT1

923. prot_Q06278_exchange
   -> prot_Q06278  (extracellular)
   Genes: AOX1

924. prot_Q06418_exchange
   -> prot_Q06418  (extracellular)
   Genes: TYRO3

925. prot_Q06520_exchange
   -> prot_Q06520  (extracellular)
   Genes: SULT2A1

926. prot_Q06830_exchange
   -> prot_Q06830  (extracellular)
   Genes: PRDX1

927. prot_Q07326_exchange
   -> prot_Q07326  (extracellular)
   Genes: PIGF

928. prot_Q07343_exchange
   -> prot_Q07343  (extracellular)
   Genes: PDE4B

929. prot_Q07864_exchange
   -> prot_Q07864  (extracellular)
   Genes: POLE

930. prot_Q07912_exchange
   -> prot_Q07912  (extracellular)
   Genes: TNK2

931. prot_Q07973_exchange
   -> prot_Q07973  (extracellular)
   Genes: CYP24A1

932. prot_Q08209_exchange
   -> prot_Q08209  (extracellular)
   Genes: PPP3CA

933. prot_Q08257_exchange
   -> prot_Q08257  (extracellular)
   Genes: CRYZ

934. prot_Q08426_exchange
   -> prot_Q08426  (extracellular)
   Genes: EHHADH

935. prot_Q08477_exchange
   -> prot_Q08477  (extracellular)
   Genes: CYP4F3

936. prot_Q08499_exchange
   -> prot_Q08499  (extracellular)
   Genes: PDE4D

937. prot_Q08881_exchange
   -> prot_Q08881  (extracellular)
   Genes: ITK

938. prot_Q09013_exchange
   -> prot_Q09013  (extracellular)
   Genes: DMPK

939. prot_Q09328_exchange
   -> prot_Q09328  (extracellular)
   Genes: MGAT5

940. prot_Q0VAA5_exchange
   -> prot_Q0VAA5  (extracellular)
   Genes: PLCXD2

941. prot_Q10469_exchange
   -> prot_Q10469  (extracellular)
   Genes: MGAT2

942. prot_Q10471_exchange
   -> prot_Q10471  (extracellular)
   Genes: GALNT2

943. prot_Q10472_exchange
   -> prot_Q10472  (extracellular)
   Genes: GALNT1

944. prot_Q10586_exchange
   -> prot_Q10586  (extracellular)
   Genes: DBP

945. prot_Q10713_exchange
   -> prot_Q10713  (extracellular)
   Genes: PMPCA

946. prot_Q10981_exchange
   -> prot_Q10981  (extracellular)
   Genes: FUT2

947. prot_Q11128_exchange
   -> prot_Q11128  (extracellular)
   Genes: FUT5

948. prot_Q11130_exchange
   -> prot_Q11130  (extracellular)
   Genes: FUT7